A KEGG organism pathway
Organism: Prosthecochloris sp. SCSIO W1103 (Prokaryotes > Bacteria > Chlorobiota > Prosthecochloris)
Derived from the reference map by orthology, which does not show that the pathway is active here.

[Reactions]
  D-Glucose 1-phosphate => dTDP-glucose. dTTP + D-Glucose 1-phosphate <=> Diphosphate + dTDP-glucose (R02328, EC 2.7.7.24). Catalysed by glucose-1-phosphate thymidylyltransferase: rfbA (OO005_02855), OO005_04330.
  dTDP-glucose => dTDP-4-oxo-6-deoxy-D-glucose. dTDP-glucose <=> dTDP-4-oxo-6-deoxy-D-glucose + H2O (R06513, EC 4.2.1.46). Catalysed by dTDP-glucose 4,6-dehydratase: rfbB (OO005_02870).

[Compounds on the reference map, across all species]
D-Glucose 1-phosphate; dTDP-glucose; dTDP-4-amino-4,6-dideoxy-D-glucose; Acarbose; dTDP-4-oxo-6-deoxy-D-glucose; Validamycin A; 2-epi-5-epi-Valiolone; 2-epi-5-epi-Valiolone 7-phosphate; 5-epi-Valiolone 7-phosphate; 5-epi-Valiolone; 2-Keto-5-epi-valiolone; Valienone; Valienone 7-phosphate; Salbostatin; Cetoniacytone A; Validoxylamine A; alpha-D-Sedoheptulopyranose 7-phosphate; Acarbose 7IV-phosphate; 5-epi-Valiolol 7-phosphate; 1-epi-Valienol 7-phosphate; 1,7-Diphospho-1-epi-valienol; NDP-1-epi-valienol 7-phosphate; dTDP-acarviose-7-phosphate; 1-epi-Valienol 1-phosphate; NDP-1-epi-valienol; Salbostatin 6'-phosphate; Validamine 7-phosphate; Validone 7-phosphate; Validoxylamine A 7'-phosphate; 2-Amino-5-epi-valiolone; 2-Aminovalienone; Cetoniacytone B; Validamycin B; Valienol 1-phosphate; GDP-valienol; Valienol 7-phosphate

This pathway is Acarbose and validamycin biosynthesis - Prosthecochloris sp. SCSIO W1103.
KEGG pathway proi00525
Class: Metabolism > Biosynthesis of other secondary metabolites

[Related pathways]
  Pentose phosphate pathway; Amino sugar and nucleotide sugar metabolism
